KBase model GCF_000013285.1: Fatty acid elongation
Organism: Clostridium perfringens ATCC 13124
12 reactions and 2 genes.
The model file names no subsystems; reactions are grouped by the subsystem or pathway that their identifiers have in BiGG, VMH, KEGG or MetaCyc, so a group may be only a fragment of its pathway.

- NAD + (S)-3-Hydroxyhexadecanoyl-CoA <-> NADH + H+ + 3-Oxopalmitoyl-CoA in the cytosol. (S)-3-Hydroxyhexadecanoyl-CoA:NAD+ oxidoreductase (EC 1.1.1.211, 1.1.1.35), encoded by CPF_RS12605.
- Acetyl-CoA + Myristoyl-CoA <-> CoA + 3-Oxopalmitoyl-CoA in the cytosol. myristoyl-CoA:acetylCoA C-myristoyltransferase (EC 2.3.1.155, 2.3.1.16), encoded by CPF_RS11995.
- Acetyl-CoA + Hexanoyl-CoA <-> CoA + 3-Oxooctanoyl-CoA in the cytosol. Hexanoyl-CoA:acetyl-CoA C-acyltransferase (EC 2.3.1.16), encoded by CPF_RS11995.
- NAD + (S)-Hydroxyoctanoyl-CoA <-> NADH + H+ + 3-Oxooctanoyl-CoA in the cytosol. (S)-Hydroxyoctanoyl-CoA:NAD+ oxidoreductase (EC 1.1.1.211, 1.1.1.35), encoded by CPF_RS12605.
- NAD + (S)-3-Hydroxytetradecanoyl-CoA <-> NADH + H+ + 3-Oxotetradecanoyl-CoA in the cytosol. (S)-3-Hydroxytetradecanoyl-CoA:NAD+ oxidoreductase (EC 1.1.1.211, 1.1.1.35), encoded by CPF_RS12605.
- Acetyl-CoA + Lauroyl-CoA <-> CoA + 3-Oxotetradecanoyl-CoA in the cytosol. Lauroyl-CoA:acetyl-CoA C-acyltransferase (EC 2.3.1.16), encoded by CPF_RS11995.
- NAD + (S)-Hydroxydecanoyl-CoA <-> NADH + H+ + 3-Oxodecanoyl-CoA in the cytosol. (S)-Hydroxydecanoyl-CoA:NAD+ oxidoreductase (EC 1.1.1.211, 1.1.1.35), encoded by CPF_RS12605.
- Acetyl-CoA + Octanoyl-CoA <-> CoA + 3-Oxodecanoyl-CoA in the cytosol. Octanoyl-CoA:acetyl-CoA C-acyltransferase (EC 2.3.1.16), encoded by CPF_RS11995.
- Acetyl-CoA + Decanoyl-CoA <-> CoA + 3-Oxododecanoyl-CoA in the cytosol. Decanoyl-CoA:acetyl-CoA C-acyltransferase (EC 2.3.1.16), encoded by CPF_RS11995.
- NAD + (S)-3-Hydroxydodecanoyl-CoA <-> NADH + H+ + 3-Oxododecanoyl-CoA in the cytosol. (S)-3-Hydroxydodecanoyl-CoA:NAD+ oxidoreductase (EC 1.1.1.211, 1.1.1.35), encoded by CPF_RS12605.
- NAD + (S)-Hydroxyhexanoyl-CoA <-> NADH + H+ + 3-Oxohexanoyl-CoA in the cytosol. (S)-Hydroxyhexanoyl-CoA:NAD+ oxidoreductase (EC 1.1.1.211, 1.1.1.35), encoded by CPF_RS12605.
- Acetyl-CoA + Butyryl-CoA <-> CoA + 3-Oxohexanoyl-CoA in the cytosol. butanoyl-CoA:acetyl-CoA C-butanoyltransferase (EC 2.3.1.16, 2.3.1.9), encoded by CPF_RS11995 or CPF_RS11995.